# Glyoxylate and dicarboxylate metabolism - Chlamydia trachomatis L2/25667R
KEGG pathway ctrr00630
Organism: Chlamydia trachomatis L2/25667R (Prokaryotes > Bacteria > Chlamydiota > Chlamydia)
Projected from a reference pathway through KEGG orthologs, so not all of it need apply to this organism.
Only part of this genome's gene assignments is listed here.
Class: Metabolism > Carbohydrate metabolism

Reactions
Glycine => L-Serine. 5,10-Methylenetetrahydrofolate + Glycine + H2O <=> Tetrahydrofolate + L-Serine (R00945, EC 2.1.2.1). Catalysed by glycine hydroxymethyltransferase: L225667R_00453.
Glycine => Ammonia. Glycine + Tetrahydrofolate + NAD+ <=> 5,10-Methylenetetrahydrofolate + Ammonia + CO2 + NADH + H+ (R01221, EC 1.4.1.27). Catalysed by dihydrolipoyl dehydrogenase: L225667R_00587; glycine cleavage system H protein: L225667R_00288.
(S)-Malate <=> Oxaloacetate. (S)-Malate + NAD+ <=> Oxaloacetate + NADH + H+ (R00342, EC 1.1.1.37). Catalysed by malate dehydrogenase: L225667R_00391.
